One subsystem of SRR9275541.asm1 (Gibbons-Lab/2021_microbiome_course_data), a genome-scale metabolic model of an organism or community that the file does not name: 8 reactions and 2 genes.
The model file names no subsystems; reactions are grouped by the subsystem or pathway that their identifiers have in BiGG, VMH, KEGG or MetaCyc, so a group may be only a fragment of its pathway.

reaction | equation | compartment | EC | gene rule | PMID
NADH hydratase | H2O + NADH → (R)-NADHX | cytosol | - | k141_164_50 (can also be spontaneous) | -
NADHX epimerase | Adenosine 5'-(3-{5-[(2S)-5-carbamoyl-2-hydroxy-3,4-dihydropyridin-1-yl]-5-deoxy-?-D-ribofuranosyl} dihydrogen diphosphate) ⇌ (R)-NADHX | cytosol | - | k141_58_64 | -
NADH hydratase | H2O + NADH → Adenosine 5'-(3-{5-[(2S)-5-carbamoyl-2-hydroxy-3,4-dihydropyridin-1-yl]-5-deoxy-?-D-ribofuranosyl} dihydrogen diphosphate) | cytosol | - | k141_164_50 (can also be spontaneous) | -
NADHX dehydratase | ADP + Adenosine 5'-(3-{5-[(2S)-5-carbamoyl-2-hydroxy-3,4-dihydropyridin-1-yl]-5-deoxy-?-D-ribofuranosyl} dihydrogen diphosphate) → AMP + H+ + NADH + Phosphate | cytosol | - | k141_58_64 | -
NADPH hydratase | H2O + NADPH → (R)-NADPHX | cytosol | - | k141_164_50 (can also be spontaneous) | -
NADPHX epimerase | (R)-NADPHX ⇌ (S)-NADPHX | cytosol | - | k141_58_64 | -
NADPHX dehydratase | ADP + (S)-NADPHX → AMP + H+ + NADPH + Phosphate | cytosol | - | k141_58_64 | -
NADPH hydratase | H2O + NADPH → (S)-NADPHX | cytosol | - | k141_164_50 (can also be spontaneous) | -

Genes: k141_164_50, k141_58_64

Subsystem: Metabolite Repair